NP_bin_15_pep (JianfengLiu1/Biohydrogen_GEMs_iMeta): Nicotinate and nicotinamide metabolism
Organism: an organism or community that the file does not name
3 reactions and 2 genes.
The model file names no subsystems; reactions are grouped by the subsystem or pathway that their identifiers have in BiGG, VMH, KEGG or MetaCyc, so a group may be only a fragment of its pathway.

reaction | equation | compartment | EC | gene rule | PMID
ASPO2: L-aspartate oxidase | L-Aspartate + NAD+ => 2 H+ + Iminoaspartate + NADH | cytosol | 1.4.1.21 | NP_bin_15_GM000826 | -
ASPO2y: L-aspartate oxidase | L-Aspartate + NADP+ => 2 H+ + Iminoaspartate + NADPH | cytosol | 1.4.1.21 | NP_bin_15_GM000826 | -
NAPRT: NAPRTase (rev) | H+ + Nicotinate + 5-Phospho-alpha-D-ribose 1-diphosphate <=> Nicotinate D-ribonucleotide + Diphosphate | cytosol | 2.4.2.11 | NP_bin_15_GM001263 | -

Genes: NP_bin_15_GM000826, NP_bin_15_GM001263